Organism: Homo sapiens
Category: Metabolite Pathway / Metabolic

Description:
A triglyceride (TG, triacylglycerol, TAG, or triacylglyceride) is an ester derived from glycerol and three fatty acids. Triglycerides are the main constituents of body fat in humans and other animals, as well as vegetable fat. They are also present in the blood to enable the bidirectional transference of adipose fat and blood glucose from the liver, and are a major component of human skin oils. (Wikipedia) De novo biosynthesis of triglycerides is also known as the phosphatidic acid pathway, and it is mainly associated with the liver and adipose tissue. All membrane-localized enzymes are coloured dark green in the image. First, dihydroxyacetone phosphate (or glycerone phosphate) from glycolysis is used by the cytosolic enzyme glycerol-3-phosphate dehydrogenase [NAD(+)] to synthesize sn-glycerol 3-phosphate. Second, the mitochondrial outer membrane enzyme glycerol-3-phosphate acyltransferase esterifies an acyl-group to the sn-1 position of sn-glycerol 3-phosphate to form 1-acyl-sn-glycerol 3-phosphate (lysophosphatidic acid or LPA). The next three steps are localized to the endoplasmic reticulum membrane. The enzyme 1-acyl-sn-glycerol-3-phosphate acyltransferase converts LPA into phosphatidic acid (1,2-diacyl-sn-glycerol 3-phosphate) by esterifying an acyl-group to the sn-2 position of the glycerol backbone. Next, magnesium-dependent phosphatidate phosphatase catalyzes the conversion of phosphatidic acid into diacylglycerol. Last, the enzyme diacylglycerol O-acyltransferase synthesizes triacylglycerol from diacylglycerol and a fatty acyl-CoA.

Steps:
1. NADH + Dihydroxyacetone phosphate + Hydrogen Ion => NAD + Glycerol 3-phosphate; catalysed by Glycerol-3-phosphate dehydrogenase [NAD(+)], cytoplasmic (GPD1)
2. Tetradecanoyl-CoA + Glycerol 3-phosphate => Coenzyme A + LPA(14:0/0:0); catalysed by Glycerol-3-phosphate acyltransferase 1, mitochondrial (GPAM)
3. Clupanodonoyl-CoA + LPA(14:0/0:0) => Coenzyme A + PA(14:0/22:5(7Z,10Z,13Z,16Z,19Z)); catalysed by 1-acyl-sn-glycerol-3-phosphate acyltransferase alpha (AGPAT1)
4. Water + PA(14:0/22:5(7Z,10Z,13Z,16Z,19Z)) => DG(14:0/22:5(7Z,10Z,13Z,16Z,19Z)/0:0) + Phosphate; catalysed by Phosphatidate phosphatase LPIN1 (LPIN1)
5. Eicosapentaenoyl-CoA + DG(14:0/22:5(7Z,10Z,13Z,16Z,19Z)/0:0) => Coenzyme A + TG(14:0/22:5(7Z,10Z,13Z,16Z,19Z)/20:5(5Z,8Z,11Z,14Z,17Z)); catalysed by Diacylglycerol O-acyltransferase 1 (DGAT1)

Linked pathways:
Glycolysis via Dihydroxyacetone phosphate

Proteins:
Glycerol-3-phosphate acyltransferase 1, mitochondrial (GPAM, Q9HCL2); Glycerol-3-phosphate dehydrogenase [NAD(+)], cytoplasmic (GPD1, P21695); 1-acyl-sn-glycerol-3-phosphate acyltransferase alpha (AGPAT1, Q99943); Diacylglycerol O-acyltransferase 1 (DGAT1, O75907); Phosphatidate phosphatase LPIN1 (LPIN1, Q14693)

Metabolites:
Clupanodonoyl-CoA; Coenzyme A; DG(14:0/22:5(7Z,10Z,13Z,16Z,19Z)/0:0); Dihydroxyacetone phosphate; Eicosapentaenoyl-CoA; Glycerol 3-phosphate; Hydrogen Ion; LPA(14:0/0:0); NAD; NADH; PA(14:0/22:5(7Z,10Z,13Z,16Z,19Z)); Phosphate; TG(14:0/22:5(7Z,10Z,13Z,16Z,19Z)/20:5(5Z,8Z,11Z,14Z,17Z)); Tetradecanoyl-CoA; Water

References:
PMID 18238778, PMID 21873652, PMID 16214399, PMID 8944226, PMID 24549054, PMID 7772607, PMID 14702039, PMID 17974005

Pathway: De Novo Triacylglycerol Biosynthesis TG(14:0/22:5(7Z,10Z,13Z,16Z,19Z)/20:5(5Z,8Z,11Z,14Z,17Z)) (SMP0016893, PW017768)